One subsystem of AGORA 1.03 Prevotella albensis DSM 11370, a genome-scale metabolic model of Prevotella albensis DSM 11370: 19 reactions and 16 genes.

1. 1-Pyrroline-4-hydroxy-2-carboxylate aminohydrolase (decyclizing)
   1-Pyrroline-4-hydroxy-2-carboxylate + H2O + H+ ⇌ 2,5-Dioxopentanoate + Ammonium  (cytosol)
   Genes: g.207235.CDS.78

2. acetylglutamate kinase, EC 2.7.2.8
   N-acetyl-L-glutamate(2-) + ATP → N-acetyl-L-gamma-glutamyl phosphate(3-) + ADP  (cytosol)
   Genes: g.207235.CDS.1886 or g.207235.CDS.1886

3. N-acetylornithine carbamoyltransferase
   N(2)-acetyl-L-ornithine + Carbamoyl phosphate → N-Acetyl-L-citrulline + phosphate  (cytosol)
   Genes: g.207235.CDS.1761

4. acetylornithine transaminase, EC 2.6.1.11
   N(2)-acetyl-L-ornithine + 2-Oxoglutarate ⇌ 2-acetamido-5-oxopentanoate + L-glutamate(1-)  (cytosol)
   Genes: g.207235.CDS.2093

5. glutamate 5-kinase, EC 2.7.2.11
   ATP + L-glutamate(1-) → ADP + L-Glutamate 5-phosphate  (cytosol)
   Genes: g.207235.CDS.2183

6. Glutamate-5-semialdehyde dehydrogenase, reversible
   L-Glutamate 5-phosphate + H+ + NADPH ⇌ L-Glutamate 5-semialdehyde + NADP+ + phosphate  (cytosol)
   Genes: g.207235.CDS.2240

7. arginine decarboxylase, EC 4.1.1.19
   L-argininium(1+) + H+ → agmatinium(2+) + CO2  (cytosol)
   Genes: g.207235.CDS.1025

8. Agmantine deiminase
   agmatinium(2+) + H2O → N-Carbamoylputrescine + Ammonium  (cytosol)
   Genes: g.207235.CDS.484

9. N-Carbamoylputrescine amidase
   H2O + 2 H+ + N-Carbamoylputrescine → CO2 + Ammonium + Putrescine  (cytosol)
   Genes: g.207235.CDS.690

10. L-Erythro-4-Hydroxyglutamate:2-Oxoglutarate Aminotransferase, EC 2.6.1.23
   2-Oxoglutarate + erythro-4-hydroxy-L-glutamate(1-) → 4-hydroxy-2-oxoglutarate(2-) + L-glutamate(1-)  (cytosol)
   Genes: g.207235.CDS.475 or g.207235.CDS.1587 or g.207235.CDS.1704

11. 2-dehydro-3-deoxy-phosphogluconate aldolase, EC 4.1.3.16, 4.1.3.42
   4-hydroxy-2-oxoglutarate(2-) ⇌ glyoxylate + pyruvate  (cytosol)
   Genes: (g.207235.CDS.1887 and g.207235.CDS.1887) or g.207235.CDS.1887

12. gamma-glutamyl-gamma aminobutyric acid dehydrogenase, EC 1.2.1.-
   gamma-glutamyl-gamma-butyraldehyde + H2O + NADP+ ⇌ gamma-glutamyl-gamma aminobutyric acid + 2 H+ + NADPH  (cytosol)
   Genes: g.207235.CDS.1243

13. Gamma-glutamyl-gamma aminobutyric acid dehydrogenase, NAD
   gamma-glutamyl-gamma-butyraldehyde + H2O + NAD+ ⇌ gamma-glutamyl-gamma aminobutyric acid + 2 H+ + NADH  (cytosol)
   Genes: g.207235.CDS.1243

14. methylthioadenosine nucleosidase, EC 3.2.2.16, 3.2.2.9
   5-Methylthioadenosine + H2O → 5-Methylthio-D-ribose + Adenine  (cytosol)
   Genes: g.207235.CDS.989 and g.207235.CDS.989

15. L-ProlineNADP+ 5-oxidoreductase
   NADP+ + L-proline ⇌ 1-Pyrroline-5-carboxylate + 2 H+ + NADPH  (cytosol)
   Genes: g.207235.CDS.2072

16. L-ProlineNAD+ 5-Oxidoreductase, EC 1.5.1.2, 1.5.99.8
   NAD+ + L-proline → 1-Pyrroline-5-carboxylate + 2 H+ + NADH  (cytosol)
   Genes: g.207235.CDS.2072

17. putative succinylornthine synthesis (hypothetical reaction)
   Ornithine + Succinate → H2O + N2-Succinyl-L-ornithine  (cytosol)

18. N-succinyl-L-ornithine transcarbamylase
   Carbamoyl phosphate + N2-Succinyl-L-ornithine → phosphate + N-succinyl-L-citrulline  (cytosol)

19. N-succinyl-L-citrulline desuccinylase (spontaneous)
   H2O + N-succinyl-L-citrulline → L-citrulline + H+ + Succinate  (cytosol)

Subsystem: Arginine and proline metabolism